SRR9220518.asm1 (Gibbons-Lab/2021_microbiome_course_data): Fructose and mannose metabolism
Organism: an organism or community that the file does not name
6 reactions and 4 genes.
The model file names no subsystems; reactions are grouped by the subsystem or pathway that their identifiers have in BiGG, VMH, KEGG or MetaCyc, so a group may be only a fragment of its pathway.

1. A6PAG
   ATP + D-Galactose -> ADP + D-Galactose 6-phosphate + H+  (cytosol)

2. A6PAG2
   ATP + Beta D-Galactose -> ADP + D-Galactose 6-phosphate + H+  (cytosol)

3. ABFPT2
   ATP + Beta-D-fructose -> ADP + D-Fructose 6-phosphate + H+  (cytosol)

4. D Fructose 1 phosphate D glyceraldehyde 3 phosphate lyase, EC 4.1.2.13
   D-Fructose 1-phosphate <-> Dihydroxyacetone phosphate + D-Glyceraldehyde  (cytosol)
   Genes: k141_28_75

5. Mannose 1 phosphate guanylyltransferase, EC 2.7.7.13
   GTP + H+ + D-Mannose 1-phosphate -> GDP-D-mannose + Diphosphate  (cytosol)
   Genes: k141_30_282

6. D sorbitol dehydrogenase  D fructose producing, EC 1.1.1.14, 1.1.1.15
   NAD+ + D-Sorbitol -> D-Fructose + H+ + NADH  (cytosol)
   Genes: k141_24_13 or k141_35_168

Genes: k141_28_75, k141_30_282, k141_24_13, k141_35_168